A KEGG organism pathway
Organism: Erysipelothrix sp. Poltava (Prokaryotes > Bacteria > other Bacillota > Erysipelothrix)
Derived from the reference map by orthology, which does not show that the pathway is active here.

Reaction sequence 1
1. D-Fructose 6-phosphate => D-Glucosamine 6-phosphate. L-Glutamine + D-Fructose 6-phosphate <=> L-Glutamate + D-Glucosamine 6-phosphate (R00768, EC 2.6.1.16). Catalysed by glutamine---fructose-6-phosphate transaminase (isomerizing): glmS (MX850_12015).
2. D-Glucosamine 6-phosphate <=> alpha-D-Glucosamine 1-phosphate. alpha-D-Glucosamine 1-phosphate <=> D-Glucosamine 6-phosphate (R02060, EC 5.4.2.10). Catalysed by phosphoglucosamine mutase: MX850_06030.
3. alpha-D-Glucosamine 1-phosphate => N-Acetyl-alpha-D-glucosamine 1-phosphate. Acetyl-CoA + alpha-D-Glucosamine 1-phosphate <=> CoA + N-Acetyl-alpha-D-glucosamine 1-phosphate (R05332, EC 2.3.1.157). Catalysed by bifunctional UDP-N-acetylglucosamine pyrophosphorylase / glucosamine-1-phosphate N-acetyltransferase: glmU (MX850_07335).
4. N-Acetyl-alpha-D-glucosamine 1-phosphate => UDP-N-acetyl-alpha-D-glucosamine. UTP + N-Acetyl-alpha-D-glucosamine 1-phosphate <=> Diphosphate + UDP-N-acetyl-alpha-D-glucosamine (R00416, EC 2.7.7.23). Catalysed by bifunctional UDP-N-acetylglucosamine pyrophosphorylase / glucosamine-1-phosphate N-acetyltransferase: glmU.

Further reactions
  alpha-D-Glucose => alpha-D-Glucose 6-phosphate. ATP + alpha-D-Glucose <=> ADP + alpha-D-Glucose 6-phosphate (R01786, EC 2.7.1.2). Catalysed by glucokinase: MX850_03480, MX850_05080.
  D-Fructose 6-phosphate <=> D-Mannose 6-phosphate. D-Mannose 6-phosphate <=> D-Fructose 6-phosphate (R00772, EC 5.3.1.8). Catalysed by mannose-6-phosphate isomerase: MX850_05075.
  alpha-D-Galactose => alpha-D-Galactose 1-phosphate. ATP + alpha-D-Galactose <=> ADP + alpha-D-Galactose 1-phosphate (R01092, EC 2.7.1.6). Catalysed by galactokinase: galK (MX850_11495).
  D-Glucosamine 6-phosphate => D-Fructose 6-phosphate. D-Glucosamine 6-phosphate + H2O <=> D-Fructose 6-phosphate + Ammonia (R00765, EC 3.5.99.6). Catalysed by glucosamine-6-phosphate deaminase: MX850_10550.
  N-Acetyl-D-mannosamine 6-phosphate <=> N-Acetyl-D-glucosamine 6-phosphate. N-Acetyl-D-glucosamine 6-phosphate <=> N-Acetyl-D-mannosamine 6-phosphate (R02087, EC 5.1.3.9). Catalysed by N-acylglucosamine-6-phosphate 2-epimerase: MX850_10280.
  N-Acetyl-D-glucosamine => N-Acetyl-D-glucosamine 6-phosphate. Protein N(pi)-phospho-L-histidine + N-Acetyl-D-glucosamine <=> Protein histidine + N-Acetyl-D-glucosamine 6-phosphate (R05199, EC 2.7.1.193). Catalysed by sugar PTS system EIIA component: MX850_01055, MX850_05000; N-acetylglucosamine PTS system EIICBA or EIICB component: MX850_09335.
  Chitobiose => N-Acetyl-D-glucosamine. Chitobiose + H2O <=> 2 N-Acetyl-D-glucosamine (R00022, EC 3.2.1.52). Catalysed by hexosaminidase: MX850_01400, MX850_05240.
  N-Acetylmuramic acid 6-phosphate <=> N-Acetyl-D-glucosamine 6-phosphate. (R)-Lactate + N-Acetyl-D-glucosamine 6-phosphate <=> N-Acetylmuramic acid 6-phosphate + H2O (R08555, EC 4.2.1.126). Catalysed by N-acetylmuramic acid 6-phosphate etherase: MX850_02330.
  N-Acetylmuramate => N-Acetylmuramic acid 6-phosphate. N-Acetylmuramate + Protein N(pi)-phospho-L-histidine <=> N-Acetylmuramic acid 6-phosphate + Protein histidine (R08559, EC 2.7.1.192). Catalysed by sugar PTS system EIIA component: MX850_01055, MX850_05000.
  D-Glucose => alpha-D-Glucose 6-phosphate. Protein N(pi)-phospho-L-histidine + D-Glucose <=> Protein histidine + alpha-D-Glucose 6-phosphate (R02738, EC 2.7.1.199). Catalysed by sugar PTS system EIIA component: MX850_01055, MX850_05000.
  N-Acetyl-D-galactosamine => N-Acetyl-D-galactosamine 6-phosphate. N-Acetyl-D-galactosamine + Protein N(pi)-phospho-L-histidine <=> N-Acetyl-D-galactosamine 6-phosphate + Protein histidine (R08366, EC 2.7.1.-). Catalysed by N-acetylgalactosamine PTS system EIIA component: agaF (MX850_04795), MX850_10540; N-acetylgalactosamine PTS system EIIC component: MX850_10455.
  D-Galactosamine => D-Galactosamine 6-phosphate. D-Galactosamine + Protein N(pi)-phospho-L-histidine <=> D-Galactosamine 6-phosphate + Protein histidine (R08367, EC 2.7.1.-). Catalysed by N-acetylgalactosamine PTS system EIIA component: agaF, MX850_10540.

Compounds on the reference map, across all species
UDP-glucose; D-Glucose; UDP-N-acetyl-alpha-D-glucosamine; UDP-alpha-D-galactose; D-Fructose 6-phosphate; D-Fructose; GDP-mannose; D-Glucose 1-phosphate; N-Acetyl-D-glucosamine; D-Mannose; UDP-glucuronate; D-Xylose; UDP-D-xylose; D-Glucuronate; UDP-N-acetyl-D-galactosamine; D-Arabinose; L-Arabinose; alpha-D-Glucose; D-Mannose 6-phosphate; GDP-L-fucose; D-Glucosamine; D-Galacturonate; D-Glucosamine 6-phosphate; N-Acetyl-D-glucosamine 6-phosphate; GDP-glucose; alpha-D-Galactose 1-phosphate; Chitin; ADP-glucose; CDP-glucose; UDP-D-galacturonate; D-Mannose 1-phosphate; N-Acetyl-D-mannosamine; alpha-D-Glucose 6-phosphate; Pectin; Chitosan; dTDP-glucose; UDP-L-arabinose; GDP-D-mannuronate; alpha-D-Galactose; L-Fucose; UDP-N-acetylmuramate; N-Acetyl-D-galactosamine; UDP-N-acetyl-D-mannosamine; UDP-apiose; Chitobiose; D-Galactosamine; GDP-L-galactose; 1,4-beta-D-Xylan; Arabinan; N-Acetylmuramate; L-Fucose 1-phosphate; UDP-alpha-D-galactofuranose; alpha-D-Xylose 1-phosphate; beta-L-Arabinose 1-phosphate; 1-Phospho-alpha-D-galacturonate; N-Acetyl-D-mannosamine 6-phosphate; N-Acetyl-alpha-D-glucosamine 1-phosphate; UDP-N-acetyl-3-(1-carboxyvinyl)-D-glucosamine; D-Glucuronate 1-phosphate; D-Glucosaminide; alpha-D-Glucosamine 1-phosphate; N-Acetyl-D-galactosamine 6-phosphate; D-Galactosamine 6-phosphate; UDP-6-sulfoquinovose; GDP-L-gulose; alpha-D-Arabinopyranose 1-phosphate; N-Acetylmuramic acid 6-phosphate; GDP-D-arabinopyranose; N-Acetyl-alpha-D-galactosamine 1-phosphate; UDP-L-arabinofuranose; 1,6-Anhydro-N-acetyl-beta-muramate; N-Acetylmuramic acid alpha-1-phosphate; alpha-D-Galactosamine 1-phosphate

Name of this pathway: Amino sugar and nucleotide sugar metabolism - Erysipelothrix sp. Poltava
KEGG pathway erv00520
Class: Metabolism > Glycan biosynthesis and metabolism

Modules complete in this genome
  UDP-GlcNAc biosynthesis, prokaryotes, Fru-6P => UDP-GlcNAc (M00909)

Related pathways
  Glycolysis / Gluconeogenesis; Pentose and glucuronate interconversions; Fructose and mannose metabolism; Galactose metabolism; Ascorbate and aldarate metabolism; Starch and sucrose metabolism; Peptidoglycan biosynthesis
